pseudomonas_carveme (bnsb-lab-iith/NAViFluX): Anaplerotic Reactions
Organism: an organism or community that the file does not name
8 reactions and 9 genes.
The model file names no subsystems; reactions are grouped by the subsystem or pathway that their identifiers have in BiGG, VMH, KEGG or MetaCyc, so a group may be only a fragment of its pathway.

1. Isocitrate lyase (ICL), EC 4.1.3.1
   Isocitrate => Glyoxylate + Succinate  (cytosol)
   Genes: NP_251324.1

2. Malate synthase (MALS), EC 2.3.3.9
   Acetyl-CoA + Glyoxylate + H2O => CoA + H+ + L-Malate  (cytosol)
   Genes: NP_249173.1

3. Malic enzyme (NAD) (ME1), EC 1.1.1.38, 1.1.1.39
   L-Malate + NAD+ => CO2 + NADH + Pyruvate  (cytosol)
   Genes: NP_252161.1

4. Malic enzyme (NADP) (ME2), EC 1.1.1.40
   L-Malate + NADP+ => CO2 + NADPH + Pyruvate  (cytosol)
   Genes: NP_252161.1 or NP_253733.1

5. Inorganic diphosphatase (PPA), EC 3.6.1.1
   H2O + Diphosphate => H+ + 2 Phosphate  (cytosol)
   Genes: NP_252315.1 or NP_252720.1 or NP_253928.1

6. Inorganic triphosphatase (PPA2), EC 3.6.1.25
   H2O + Inorganic triphosphate => H+ + Phosphate + Diphosphate  (cytosol)
   Genes: NP_253928.1

7. Phosphoenolpyruvate carboxylase (PPC), EC 4.1.1.31
   CO2 + H2O + Phosphoenolpyruvate => H+ + Oxaloacetate + Phosphate  (cytosol)
   Genes: NP_252377.1

8. Phosphoenolpyruvate carboxykinase (PPCK), EC 4.1.1.49
   ATP + Oxaloacetate => ADP + CO2 + Phosphoenolpyruvate  (cytosol)
   Genes: NP_253879.1